# De Novo Triacylglycerol Biosynthesis TG(14:0/22:5(4Z,7Z,10Z,13Z,16Z)/14:0) (SMP0132126, PW133794)

Organism: Mus musculus
Category: Metabolite Pathway / Metabolic
Propagated by homology from PW017609

## Description
A triglyceride (TG, triacylglycerol, TAG, or triacylglyceride) is an ester derived from glycerol and three fatty acids. Triglycerides are the main constituents of body fat in humans and other animals, as well as vegetable fat. They are also present in the blood to enable the bidirectional transference of adipose fat and blood glucose from the liver, and are a major component of human skin oils. (Wikipedia) De novo biosynthesis of triglycerides is also known as the phosphatidic acid pathway, and it is mainly associated with the liver and adipose tissue. All membrane-localized enzymes are coloured dark green in the image. First, dihydroxyacetone phosphate (or glycerone phosphate) from glycolysis is used by the cytosolic enzyme glycerol-3-phosphate dehydrogenase [NAD(+)] to synthesize sn-glycerol 3-phosphate. Second, the mitochondrial outer membrane enzyme glycerol-3-phosphate acyltransferase esterifies an acyl-group to the sn-1 position of sn-glycerol 3-phosphate to form 1-acyl-sn-glycerol 3-phosphate (lysophosphatidic acid or LPA). The next three steps are localized to the endoplasmic reticulum membrane. The enzyme 1-acyl-sn-glycerol-3-phosphate acyltransferase converts LPA into phosphatidic acid (1,2-diacyl-sn-glycerol 3-phosphate) by esterifying an acyl-group to the sn-2 position of the glycerol backbone. Next, magnesium-dependent phosphatidate phosphatase catalyzes the conversion of phosphatidic acid into diacylglycerol. Last, the enzyme diacylglycerol O-acyltransferase synthesizes triacylglycerol from diacylglycerol and a fatty acyl-CoA.

## Reactions among these elements
1. Dihydroxyacetone phosphate + NADH => Glycerol 3-phosphate + NAD; enzyme: Glycerol-3-phosphate dehydrogenase [NAD(+)], cytoplasmic (Gpd1)
2. Tetradecanoyl-CoA  + Glycerol 3-phosphate => Coenzyme A + LysoPA(14:0/0:0); enzyme: Glycerol-3-phosphate acyltransferase (Gpam), glycerol-3-phosphate acyltransferase
3. LysoPA(14:0/0:0) + Osbondoyl-CoA => Coenzyme A + PA(14:0/22:5(4Z,7Z,10Z,13Z,16Z)); enzyme: 1-Acyl-sn-glycerol-3-phosphate acyltransferase (Agpat2)
4. PA(14:0/22:5(4Z,7Z,10Z,13Z,16Z)) + Water => DG(14:0/22:5(4Z,7Z,10Z,13Z,16Z)/0:0) + Phosphate; enzyme: Phosphatidate phosphatase (Lpin1)
5. DG(14:0/22:5(4Z,7Z,10Z,13Z,16Z)/0:0) + Tetradecanoyl-CoA  => TG(14:0/22:5(4Z,7Z,10Z,13Z,16Z)/14:0) + Coenzyme A; enzyme: Diacylglycerol O-acyltransferase

## Proteins
Glycerol-3-phosphate dehydrogenase [NAD(+)], cytoplasmic (Gpd1, P13707)

## Metabolites
Coenzyme A; DG(14:0/22:5(4Z,7Z,10Z,13Z,16Z)/0:0); Dihydroxyacetone phosphate; Glycerol 3-phosphate; Hydrogen Ion; LysoPA(14:0/0:0); NAD; NADH; Osbondoyl-CoA; PA(14:0/22:5(4Z,7Z,10Z,13Z,16Z)); Phosphate; Tetradecanoyl-CoA ; TG(14:0/22:5(4Z,7Z,10Z,13Z,16Z)/14:0); Water

## References
PMID 3027100, PMID 3755721, PMID 3015943, PMID 1721057, PMID 16682971, PMID 16141072, PMID 9299423, PMID 14656967, PMID 15367102, PMID 11792863, PMID 11138012, PMID 9789033